Phenylalanine metabolism in Dielma fastidiosa (metagenomic species pangenome msp_1264c)
Subsystem of Gut microbiome atlas model msp_1264c, a genome-scale metabolic model of Dielma fastidiosa (metagenomic species pangenome msp_1264c). It holds 5 reactions.
The model file names no subsystems; reactions are grouped by the subsystem or pathway that their identifiers have in BiGG, VMH, KEGG or MetaCyc, so a group may be only a fragment of its pathway.

1. acetaldehyde:NAD+ oxidoreductase (CoA-acetylating), EC 1.2.1.10
   NAD + CoA + Acetaldehyde → NADH + Acetyl-CoA + H+  (cytosol)

2. L-Phenylalanine:2-oxoglutarate aminotransferase, EC 2.6.1.1, 2.6.1.1, 2.6.1.9, 2.6.1.5, 2.6.1.57, 2.6.1.58, 2.6.1.9
   2-Oxoglutarate + L-Phenylalanine ⇌ L-Glutamate + Phenylpyruvate  (cytosol)

3. Succinyl-CoA:acetyl-CoA C-acyltransferase, EC 2.3.1.16, 2.3.1.174
   CoA + 3-Oxoadipyl-CoA → Acetyl-CoA + Succinyl-CoA  (cytosol)

4. N-Benzoylglycine amidohydrolase, EC 3.5.1.32
   H2O + Hippurate ⇌ Glycine + Benzoate  (cytosol)

5. Phenylpropanoate:NAD+ delta2-oxidoreductase, EC 1.3.1.31
   NADH + H+ + (E)-Cinnamate → NAD + Phenylpropanoate  (cytosol)